A KEGG organism pathway
Organism: Corynebacterium diphtheriae C7 (beta) (Prokaryotes > Bacteria > Actinomycetota > Corynebacterium)
Projected from a reference pathway through KEGG orthologs, so not all of it need apply to this organism.

[Reactions]
* 2-Carboxy-2,5-dihydro-5-oxofuran-2-acetate <=> 2-Oxo-2,3-dihydrofuran-5-acetate. 2-Carboxy-2,5-dihydro-5-oxofuran-2-acetate <=> 2-Oxo-2,3-dihydrofuran-5-acetate + CO2 (R03470, EC 4.1.1.44). Catalysed by 4-carboxymuconolactone decarboxylase: CDC7B_2198.
* Acetoacetyl-CoA => Acetyl-CoA. 2 Acetyl-CoA <=> CoA + Acetoacetyl-CoA (R00238, EC 2.3.1.9). Catalysed by acetyl-CoA C-acetyltransferase: fadA (CDC7B_2109).

This pathway is Benzoate degradation - Corynebacterium diphtheriae C7 (beta).
KEGG pathway cds00362
Class: Metabolism > Xenobiotics biodegradation and metabolism
